One subsystem of Lactobacillus salivarius strain gul1 (Tjmoutinho/Lactobacillus), a genome-scale metabolic model of Ligilactobacillus salivarius: 4 reactions and 4 genes.
The model file names no subsystems; reactions are grouped by the subsystem or pathway that their identifiers have in BiGG, VMH, KEGG or MetaCyc, so a group may be only a fragment of its pathway.

1. L-cysteinylglycine dipeptidase, EC 3.4.11.1, 3.4.11.2, 3.4.11.23
   H2O + Cys-Gly <-> Glycine + L-Cysteine  (cytosol)
   Genes: 1624__SBML_DOT9SBML_DOT__peg_._82 or 1624__SBML_DOT9SBML_DOT__peg_._1822

2. L-Glutamate:L-cysteine gamma-ligase (ADP-forming), EC 6.3.2.2
   ATP + L-Glutamate + L-Cysteine -> ADP + Phosphate + H+ + gamma-Glutamylcysteine  (cytosol)
   Genes: 1624__SBML_DOT9SBML_DOT__peg_._72

3. glutathione gamma-glutamylaminopeptidase, EC 2.3.2.2, 3.4.19.13
   L-Glutamate + Cys-Gly -> H2O + GSH  (cytosol)

4. Thiosulfate:thiol sulfurtransferase, EC 2.8.1.3
   2 GSH + H2S2O3 <-> H+ + Sulfite + Oxidized glutathione + H2S  (cytosol)
   Genes: 1624__SBML_DOT9SBML_DOT__peg_._1607

Genes: 1624__SBML_DOT9SBML_DOT__peg_._72, 1624__SBML_DOT9SBML_DOT__peg_._82, 1624__SBML_DOT9SBML_DOT__peg_._1822, 1624__SBML_DOT9SBML_DOT__peg_._1607

Subsystem: Glutathione metabolism